Glycerophospholipid metabolism in an organism or community that the file does not name (part 1 of 2)
Subsystem of S_typhimurium_LT2 (behzadk/ParaGEM), a genome-scale metabolic model of an organism or community that the file does not name. It holds 224 reactions and 25 genes.
The model file names no subsystems; reactions are grouped by the subsystem or pathway that their identifiers have in BiGG, VMH, KEGG or MetaCyc, so a group may be only a fragment of its pathway.

1. Acyl-(acyl carrier protein):phosphate acyltransferase (C12:0)
   Dodecanoyl-ACP (n-C12:0ACP) + H+ + Phosphate -> Acyl carrier protein + Dodecanoly-phosphate (n-C12:0)  (cytosol)
   Genes: AAL20121_1 and AAL20125_1

2. Acyl-phosphate:glycerol-3-phosphate acyltransferase (C12:0)
   Dodecanoly-phosphate (n-C12:0) + Glycerol 3-phosphate -> 1-dodecanoyl-sn-glycerol 3-phosphate + H+ + Phosphate  (cytosol)
   Genes: AAL22081_1

3. 1-tetradecanoyl-sn-glycerol 3-phosphate O-acyltransferase (n-C12:0), EC 2.3.1.51
   1-dodecanoyl-sn-glycerol 3-phosphate + Dodecanoyl-ACP (n-C12:0ACP) -> Acyl carrier protein + 1,2-didodecanoyl-sn-glycerol 3-phosphate  (cytosol)
   Genes: AAL22047_1

4. CDP-diacylglycerol synthetase (n-C12:0), EC 2.7.7.41
   CTP + H+ + 1,2-didodecanoyl-sn-glycerol 3-phosphate -> CDP-1,2-didodecanoylglycerol + Diphosphate  (cytosol)
   Genes: AAL19186_1

5. CDP-Diacylglycerol pyrophostatase (n-C12:0), EC 3.6.1.26
   CDP-1,2-didodecanoylglycerol + H2O -> CMP + 2 H+ + 1,2-didodecanoyl-sn-glycerol 3-phosphate  (cytosol)
   Genes: AAL22904_1

6. Phosphatidate phosphatase (n-C12:0)
   H2O + 1,2-didodecanoyl-sn-glycerol 3-phosphate -> 1,2-Diacyl-sn-glycerol (didodecanoyl, n-C12:0) + Phosphate  (cytosol)
   Genes: AAL20628_1

7. Diacylglycerol kinase (n-C12:0)
   1,2-Diacyl-sn-glycerol (didodecanoyl, n-C12:0) + ATP -> ADP + H+ + 1,2-didodecanoyl-sn-glycerol 3-phosphate  (cytosol)
   Genes: AAL23060_1

8. Phosphatidylglycerol synthase (n-C12:0), EC 2.7.8.5
   CDP-1,2-didodecanoylglycerol + Glycerol 3-phosphate -> CMP + H+ + Phosphatidylglycerophosphate (didodecanoyl, n-C12:0)  (cytosol)
   Genes: AAL20857_1

9. Phosphatidylglycerol phosphate phosphatase (n-C14:0), EC 3.1.3.27
   H2O + Phosphatidylglycerophosphate (didodecanoyl, n-C12:0) -> Phosphatidylglycerol (didodecanoyl, n-C12:0) + Phosphate  (cytosol)
   Genes: AAL19374_1 or AAL20628_1

10. Phosphatidylserine syntase (n-C12:0), EC 2.7.8.8
   CDP-1,2-didodecanoylglycerol + L-Serine -> CMP + H+ + Phosphatidylserine (didodecanoyl, n-C12:0)  (cytosol)
   Genes: AAL21546_1

11. Phosphatidylserine decarboxylase (n-C12:0), EC 4.1.1.65
   H+ + Phosphatidylserine (didodecanoyl, n-C12:0) -> CO2 + Phosphatidylethanolamine (didodecanoyl, n-C12:0)  (cytosol)
   Genes: AAL23171_1

12. Acylphosphatase (C12:0)
   Dodecanoly-phosphate (n-C12:0) + H2O -> Dodecanoate (n-C12:0) + 2 H+ + Phosphate  (cytosol)
   Genes: AAL20016_1

13. 2-acyl-glycerophospho-ethanolamine acyltransferase (n-C12:0)
   2-Acyl-sn-glycero-3-phosphoethanolamine (n-C12:0) + ATP + Dodecanoate (n-C12:0) -> AMP + Phosphatidylethanolamine (didodecanoyl, n-C12:0) + Diphosphate  (cytosol)
   Genes: AAL21886_1

14. 2-acyl-glycerophospho-glycerol acyltransferase (n-C12:0)
   2-Acyl-sn-glycero-3-phosphoglycerol (n-C12:0) + ATP + Dodecanoate (n-C12:0) -> AMP + Phosphatidylglycerol (didodecanoyl, n-C12:0) + Diphosphate  (cytosol)
   Genes: AAL21886_1

15. Acyl-(acyl carrier protein):phosphate acyltransferase (C14:0)
   H+ + Myristoyl-ACP (n-C14:0ACP) + Phosphate -> Acyl carrier protein + Tetradecanoyl-phosphate (n-C14:0)  (cytosol)
   Genes: AAL20121_1 and AAL20125_1

16. Acyl-phosphate:glycerol-3-phosphate acyltransferase (C14:0)
   Glycerol 3-phosphate + Tetradecanoyl-phosphate (n-C14:0) -> 1-tetradecanoyl-sn-glycerol 3-phosphate + H+ + Phosphate  (cytosol)
   Genes: AAL22081_1

17. 1-tetradecanoyl-sn-glycerol 3-phosphate O-acyltransferase (n-C14:0), EC 2.3.1.51
   1-tetradecanoyl-sn-glycerol 3-phosphate + Myristoyl-ACP (n-C14:0ACP) -> Acyl carrier protein + 1,2-ditetradecanoyl-sn-glycerol 3-phosphate  (cytosol)
   Genes: AAL22047_1

18. CDP-diacylglycerol synthetase (n-C14:0), EC 2.7.7.41
   CTP + H+ + 1,2-ditetradecanoyl-sn-glycerol 3-phosphate -> CDP-1,2-ditetradecanoylglycerol + Diphosphate  (cytosol)
   Genes: AAL19186_1

19. CDP-Diacylglycerol pyrophostatase (n-C14:0), EC 3.6.1.26
   CDP-1,2-ditetradecanoylglycerol + H2O -> CMP + 2 H+ + 1,2-ditetradecanoyl-sn-glycerol 3-phosphate  (cytosol)
   Genes: AAL22904_1

20. Phosphatidate phosphatase (n-C14:0)
   H2O + 1,2-ditetradecanoyl-sn-glycerol 3-phosphate -> 1,2-Diacyl-sn-glycerol (ditetradecanoyl, n-C14:0) + Phosphate  (cytosol)
   Genes: AAL20628_1

21. Diacylglycerol kinase (n-C14:0)
   1,2-Diacyl-sn-glycerol (ditetradecanoyl, n-C14:0) + ATP -> ADP + H+ + 1,2-ditetradecanoyl-sn-glycerol 3-phosphate  (cytosol)
   Genes: AAL23060_1

22. Phosphatidylglycerol synthase (n-C14:0)
   CDP-1,2-ditetradecanoylglycerol + Glycerol 3-phosphate -> CMP + H+ + Phosphatidylglycerophosphate (ditetradecanoyl, n-C14:0)  (cytosol)
   Genes: AAL20857_1

23. Phosphatidylglycerol phosphate phosphatase (n-C14:0)
   H2O + Phosphatidylglycerophosphate (ditetradecanoyl, n-C14:0) -> Phosphatidylglycerol (ditetradecanoyl, n-C14:0) + Phosphate  (cytosol)
   Genes: AAL19374_1 or AAL20628_1

24. Phosphatidylserine syntase (n-C14:0)
   CDP-1,2-ditetradecanoylglycerol + L-Serine -> CMP + H+ + Phosphatidylserine (ditetradecanoyl, n-C14:0)  (cytosol)
   Genes: AAL21546_1

25. Phosphatidylserine decarboxylase (n-C14:0)
   H+ + Phosphatidylserine (ditetradecanoyl, n-C14:0) -> CO2 + Phosphatidylethanolamine (ditetradecanoyl, n-C14:0)  (cytosol)
   Genes: AAL23171_1

26. Acylphosphatase (C14:0)
   H2O + Tetradecanoyl-phosphate (n-C14:0) -> 2 H+ + Phosphate + Tetradecanoate (n-C14:0)  (cytosol)
   Genes: AAL20016_1

27. 2-acyl-glycerophospho-ethanolamine acyltransferase (n-C14:0)
   2-Acyl-sn-glycero-3-phosphoethanolamine (n-C14:0) + ATP + Tetradecanoate (n-C14:0) -> AMP + Phosphatidylethanolamine (ditetradecanoyl, n-C14:0) + Diphosphate  (cytosol)
   Genes: AAL21886_1

28. 2-acyl-glycerophospho-glycerol acyltransferase (n-C14:0)
   2-Acyl-sn-glycero-3-phosphoglycerol (n-C14:0) + ATP + Tetradecanoate (n-C14:0) -> AMP + Phosphatidylglycerol (ditetradecanoyl, n-C14:0) + Diphosphate  (cytosol)
   Genes: AAL21886_1

29. Acyl-(acyl carrier protein):phosphate acyltransferase (C14:1)
   H+ + Phosphate + Cis-tetradec-7-enoyl-[acyl-carrier protein] (n-C14:1) -> Acyl carrier protein + Tetradecanoyl-phosphate (n-C14:1)  (cytosol)
   Genes: AAL20121_1 and AAL20125_1

30. Acyl-phosphate:glycerol-3-phosphate acyltransferase (C14:1)
   Glycerol 3-phosphate + Tetradecanoyl-phosphate (n-C14:1) -> 1-tetradec-7-enoyl-sn-glycerol 3-phosphate + H+ + Phosphate  (cytosol)
   Genes: AAL22081_1

31. 1-tetradec-7-enoyl-sn-glycerol 3-phosphate O-acyltransferase (n-C14:1), EC 2.3.1.51
   1-tetradec-7-enoyl-sn-glycerol 3-phosphate + Cis-tetradec-7-enoyl-[acyl-carrier protein] (n-C14:1) -> Acyl carrier protein + 1,2-ditetradec-7-enoyl-sn-glycerol 3-phosphate  (cytosol)
   Genes: AAL22047_1

32. CDP-diacylglycerol synthetase (n-C14:1), EC 2.7.7.41
   CTP + H+ + 1,2-ditetradec-7-enoyl-sn-glycerol 3-phosphate -> CDP-1,2-ditetradec-7-enoylglycerol + Diphosphate  (cytosol)
   Genes: AAL19186_1

33. CDP-Diacylglycerol pyrophostatase (n-C14:1), EC 3.6.1.26
   CDP-1,2-ditetradec-7-enoylglycerol + H2O -> CMP + 2 H+ + 1,2-ditetradec-7-enoyl-sn-glycerol 3-phosphate  (cytosol)
   Genes: AAL22904_1

34. Phosphatidate phosphatase (n-C14:1)
   H2O + 1,2-ditetradec-7-enoyl-sn-glycerol 3-phosphate -> 1,2-Diacyl-sn-glycerol (ditetradec-7-enoyl, n-C14:1) + Phosphate  (cytosol)
   Genes: AAL20628_1

35. Diacylglycerol kinase (n-C14:1)
   1,2-Diacyl-sn-glycerol (ditetradec-7-enoyl, n-C14:1) + ATP -> ADP + H+ + 1,2-ditetradec-7-enoyl-sn-glycerol 3-phosphate  (cytosol)
   Genes: AAL23060_1

36. Phosphatidylglycerol synthase (n-C14:1)
   CDP-1,2-ditetradec-7-enoylglycerol + Glycerol 3-phosphate -> CMP + H+ + Phosphatidylglycerophosphate (ditetradec-7-enoyl, n-C14:1)  (cytosol)
   Genes: AAL20857_1

37. Phosphatidylglycerol phosphate phosphatase (n-C14:1)
   H2O + Phosphatidylglycerophosphate (ditetradec-7-enoyl, n-C14:1) -> Phosphatidylglycerol (ditetradec-7-enoyl, n-C14:1) + Phosphate  (cytosol)
   Genes: AAL19374_1 or AAL20628_1

38. Phosphatidylserine syntase (n-C14:1)
   CDP-1,2-ditetradec-7-enoylglycerol + L-Serine -> CMP + H+ + Phosphatidylserine (ditetradec-7-enoyl, n-C14:1)  (cytosol)
   Genes: AAL21546_1

39. Phosphatidylserine decarboxylase (n-C14:1)
   H+ + Phosphatidylserine (ditetradec-7-enoyl, n-C14:1) -> CO2 + Phosphatidylethanolamine (ditetradec-7-enoyl, n-C14:1)  (cytosol)
   Genes: AAL23171_1

40. Acylphosphatase (C14:1)
   H2O + Tetradecanoyl-phosphate (n-C14:1) -> 2 H+ + Phosphate + Tetradecenoate (n-C14:1)  (cytosol)
   Genes: AAL20016_1

41. 2-acyl-glycerophospho-ethanolamine acyltransferase (n-C14:1)
   2-Acyl-sn-glycero-3-phosphoethanolamine (n-C14:1) + ATP + Tetradecenoate (n-C14:1) -> AMP + Phosphatidylethanolamine (ditetradec-7-enoyl, n-C14:1) + Diphosphate  (cytosol)
   Genes: AAL21886_1

42. 2-acyl-glycerophospho-glycerol acyltransferase (n-C14:1)
   2-Acyl-sn-glycero-3-phosphoglycerol (n-C14:1) + ATP + Tetradecenoate (n-C14:1) -> AMP + Phosphatidylglycerol (ditetradec-7-enoyl, n-C14:1) + Diphosphate  (cytosol)
   Genes: AAL21886_1

43. Acyl-(acyl carrier protein):phosphate acyltransferase (C16:0)
   H+ + Palmitoyl-ACP (n-C16:0ACP) + Phosphate -> Acyl carrier protein + Hexadecanoyl-phosphate (n-C16:0)  (cytosol)
   Genes: AAL20121_1 and AAL20125_1

44. Acyl-phosphate:glycerol-3-phosphate acyltransferase (C16:0)
   Glycerol 3-phosphate + Hexadecanoyl-phosphate (n-C16:0) -> 1-hexadecanoyl-sn-glycerol 3-phosphate + H+ + Phosphate  (cytosol)
   Genes: AAL22081_1

45. 1-hexadecanoyl-sn-glycerol 3-phosphate O-acyltransferase (n-C16:0), EC 2.3.1.51
   1-hexadecanoyl-sn-glycerol 3-phosphate + Palmitoyl-ACP (n-C16:0ACP) -> Acyl carrier protein + 1,2-dihexadecanoyl-sn-glycerol 3-phosphate  (cytosol)
   Genes: AAL22047_1

46. CDP-diacylglycerol synthetase (n-C16:0), EC 2.7.7.41
   CTP + H+ + 1,2-dihexadecanoyl-sn-glycerol 3-phosphate -> CDP-1,2-dihexadecanoylglycerol + Diphosphate  (cytosol)
   Genes: AAL19186_1

47. CDP-Diacylglycerol pyrophostatase (n-C16:0), EC 3.6.1.26
   CDP-1,2-dihexadecanoylglycerol + H2O -> CMP + 2 H+ + 1,2-dihexadecanoyl-sn-glycerol 3-phosphate  (cytosol)
   Genes: AAL22904_1

48. Phosphatidate phosphatase (n-C16:0), EC 3.1.3.4
   H2O + 1,2-dihexadecanoyl-sn-glycerol 3-phosphate -> 1,2-Diacyl-sn-glycerol (dihexadecanoyl, n-C16:0) + Phosphate  (cytosol)
   Genes: AAL20628_1

49. Diacylglycerol kinase (n-C16:0), EC 2.7.1.107
   1,2-Diacyl-sn-glycerol (dihexadecanoyl, n-C16:0) + ATP -> ADP + H+ + 1,2-dihexadecanoyl-sn-glycerol 3-phosphate  (cytosol)
   Genes: AAL23060_1

50. Phosphatidylglycerol synthase (n-C16:0), EC 2.7.8.5
   CDP-1,2-dihexadecanoylglycerol + Glycerol 3-phosphate -> CMP + H+ + Phosphatidylglycerophosphate (dihexadecanoyl, n-C16:0)  (cytosol)
   Genes: AAL20857_1

51. Phosphatidylglycerol phosphate phosphatase (n-C16:0), EC 3.1.3.27
   H2O + Phosphatidylglycerophosphate (dihexadecanoyl, n-C16:0) -> Phosphatidylglycerol (dihexadecanoyl, n-C16:0) + Phosphate  (cytosol)
   Genes: AAL19374_1 or AAL20628_1

52. Phosphatidylserine syntase (n-C16:0), EC 2.7.8.8
   CDP-1,2-dihexadecanoylglycerol + L-Serine -> CMP + H+ + Phosphatidylserine (dihexadecanoyl, n-C16:0)  (cytosol)
   Genes: AAL21546_1

53. Phosphatidylserine decarboxylase (n-C16:0), EC 4.1.1.65
   H+ + Phosphatidylserine (dihexadecanoyl, n-C16:0) -> CO2 + Phosphatidylethanolamine (dihexadecanoyl, n-C16:0)  (cytosol)
   Genes: AAL23171_1

54. Acylphosphatase (C16:0)
   H2O + Hexadecanoyl-phosphate (n-C16:0) -> 2 H+ + Hexadecanoate (n-C16:0) + Phosphate  (cytosol)
   Genes: AAL20016_1

55. 2-acyl-glycerophospho-ethanolamine acyltransferase (n-C16:0), EC 2.3.1.40
   2-Acyl-sn-glycero-3-phosphoethanolamine (n-C16:0) + ATP + Hexadecanoate (n-C16:0) -> AMP + Phosphatidylethanolamine (dihexadecanoyl, n-C16:0) + Diphosphate  (cytosol)
   Genes: AAL21886_1

56. 2-acyl-glycerophospho-glycerol acyltransferase (n-C16:0)
   2-Acyl-sn-glycero-3-phosphoglycerol (n-C16:0) + ATP + Hexadecanoate (n-C16:0) -> AMP + Phosphatidylglycerol (dihexadecanoyl, n-C16:0) + Diphosphate  (cytosol)
   Genes: AAL21886_1

57. Acyl-(acyl carrier protein):phosphate acyltransferase (C16:1)
   H+ + Cis-hexadec-9-enoyl-[acyl-carrier protein] (n-C16:1) + Phosphate -> Acyl carrier protein + Hexadecanoyl-phosphate (n-C16:1)  (cytosol)
   Genes: AAL20121_1 and AAL20125_1

58. Acyl-phosphate:glycerol-3-phosphate acyltransferase (C16:1)
   Glycerol 3-phosphate + Hexadecanoyl-phosphate (n-C16:1) -> 1-hexadec-9-enoyl-sn-glycerol 3-phosphate + H+ + Phosphate  (cytosol)
   Genes: AAL22081_1

59. 1-hexadec-7-enoyl-sn-glycerol 3-phosphate O-acyltransferase (n-C16:1), EC 2.3.1.51
   1-hexadec-9-enoyl-sn-glycerol 3-phosphate + Cis-hexadec-9-enoyl-[acyl-carrier protein] (n-C16:1) -> Acyl carrier protein + 1,2-dihexadec-9-enoyl-sn-glycerol 3-phosphate  (cytosol)
   Genes: AAL22047_1

60. CDP-diacylglycerol synthetase (n-C16:1), EC 2.7.7.41
   CTP + H+ + 1,2-dihexadec-9-enoyl-sn-glycerol 3-phosphate -> CDP-1,2-dihexadec-9-enoylglycerol + Diphosphate  (cytosol)
   Genes: AAL19186_1

61. CDP-Diacylglycerol pyrophostatase (n-C16:1), EC 3.6.1.26
   CDP-1,2-dihexadec-9-enoylglycerol + H2O -> CMP + 2 H+ + 1,2-dihexadec-9-enoyl-sn-glycerol 3-phosphate  (cytosol)
   Genes: AAL22904_1

62. Phosphatidate phosphatase (n-C16:1)
   H2O + 1,2-dihexadec-9-enoyl-sn-glycerol 3-phosphate -> 1,2-Diacyl-sn-glycerol (dihexadec-9-enoyl, n-C16:1) + Phosphate  (cytosol)
   Genes: AAL20628_1

63. Diacylglycerol kinase (n-C16:1)
   1,2-Diacyl-sn-glycerol (dihexadec-9-enoyl, n-C16:1) + ATP -> ADP + H+ + 1,2-dihexadec-9-enoyl-sn-glycerol 3-phosphate  (cytosol)
   Genes: AAL23060_1

64. Phosphatidylglycerol synthase (n-C16:1), EC 2.7.8.5
   CDP-1,2-dihexadec-9-enoylglycerol + Glycerol 3-phosphate -> CMP + H+ + Phosphatidylglycerophosphate (dihexadec-9-enoyl, n-C16:1)  (cytosol)
   Genes: AAL20857_1

65. Phosphatidylglycerol phosphate phosphatase (n-C16:1), EC 3.1.3.27
   H2O + Phosphatidylglycerophosphate (dihexadec-9-enoyl, n-C16:1) -> Phosphatidylglycerol (dihexadec-9-enoyl, n-C16:1) + Phosphate  (cytosol)
   Genes: AAL19374_1 or AAL20628_1

66. Phosphatidylserine syntase (n-C16:1), EC 2.7.8.8
   CDP-1,2-dihexadec-9-enoylglycerol + L-Serine -> CMP + H+ + Phosphatidylserine (dihexadec-9-enoyl, n-C16:1)  (cytosol)
   Genes: AAL21546_1

67. Phosphatidylserine decarboxylase (n-C16:1), EC 4.1.1.65
   H+ + Phosphatidylserine (dihexadec-9-enoyl, n-C16:1) -> CO2 + Phosphatidylethanolamine (dihexadec-9enoyl, n-C16:1)  (cytosol)
   Genes: AAL23171_1

68. Acylphosphatase (C16:1)
   H2O + Hexadecanoyl-phosphate (n-C16:1) -> 2 H+ + Hexadecenoate (n-C16:1) + Phosphate  (cytosol)
   Genes: AAL20016_1

69. 2-acyl-glycerophospho-ethanolamine acyltransferase (n-C16:1)
   2-Acyl-sn-glycero-3-phosphoethanolamine (n-C16:1) + ATP + Hexadecenoate (n-C16:1) -> AMP + Phosphatidylethanolamine (dihexadec-9enoyl, n-C16:1) + Diphosphate  (cytosol)
   Genes: AAL21886_1

70. 2-acyl-glycerophospho-glycerol acyltransferase (n-C16:1)
   2-Acyl-sn-glycero-3-phosphoglycerol (n-C16:1) + ATP + Hexadecenoate (n-C16:1) -> AMP + Phosphatidylglycerol (dihexadec-9-enoyl, n-C16:1) + Diphosphate  (cytosol)
   Genes: AAL21886_1

71. Acyl-(acyl carrier protein):phosphate acyltransferase (C18:0)
   H+ + Octadecanoyl-ACP (n-C18:0ACP) + Phosphate -> Acyl carrier protein + Octadecanoyl-phosphate (n-C18:0)  (cytosol)
   Genes: AAL20121_1 and AAL20125_1

72. Acyl-phosphate:glycerol-3-phosphate acyltransferase (C18:0)
   Glycerol 3-phosphate + Octadecanoyl-phosphate (n-C18:0) -> 1-octadecanoyl-sn-glycerol 3-phosphate + H+ + Phosphate  (cytosol)
   Genes: AAL22081_1

73. 1-octadecanoyl-sn-glycerol 3-phosphate O-acyltransferase (n-C18:0), EC 2.3.1.51
   1-octadecanoyl-sn-glycerol 3-phosphate + Octadecanoyl-ACP (n-C18:0ACP) -> Acyl carrier protein + 1,2-dioctadecanoyl-sn-glycerol 3-phosphate  (cytosol)
   Genes: AAL22047_1

74. CDP-diacylglycerol synthetase (n-C18:0), EC 2.7.7.41
   CTP + H+ + 1,2-dioctadecanoyl-sn-glycerol 3-phosphate -> CDP-1,2-dioctadecanoylglycerol + Diphosphate  (cytosol)
   Genes: AAL19186_1

75. CDP-Diacylglycerol pyrophostatase (n-C18:0), EC 3.6.1.26
   CDP-1,2-dioctadecanoylglycerol + H2O -> CMP + 2 H+ + 1,2-dioctadecanoyl-sn-glycerol 3-phosphate  (cytosol)
   Genes: AAL22904_1

76. Phosphatidate phosphatase (n-C18:0)
   H2O + 1,2-dioctadecanoyl-sn-glycerol 3-phosphate -> 1,2-Diacyl-sn-glycerol (dioctadecanoyl, n-C18:0) + Phosphate  (cytosol)
   Genes: AAL20628_1

77. Diacylglycerol kinase (n-C18:0)
   1,2-Diacyl-sn-glycerol (dioctadecanoyl, n-C18:0) + ATP -> ADP + H+ + 1,2-dioctadecanoyl-sn-glycerol 3-phosphate  (cytosol)
   Genes: AAL23060_1

78. Phosphatidylglycerol synthase (n-C18:0), EC 2.7.8.5
   CDP-1,2-dioctadecanoylglycerol + Glycerol 3-phosphate -> CMP + H+ + Phosphatidylglycerophosphate (dioctadecanoyl, n-C18:0)  (cytosol)
   Genes: AAL20857_1

79. Phosphatidylglycerol phosphate phosphatase (n-C18:0), EC 3.1.3.27
   H2O + Phosphatidylglycerophosphate (dioctadecanoyl, n-C18:0) -> Phosphatidylglycerol (dioctadecanoyl, n-C18:0) + Phosphate  (cytosol)
   Genes: AAL19374_1 or AAL20628_1

80. Phosphatidylserine syntase (n-C18:0), EC 2.7.8.8
   CDP-1,2-dioctadecanoylglycerol + L-Serine -> CMP + H+ + Phosphatidylserine (dioctadecanoyl, n-C18:0)  (cytosol)
   Genes: AAL21546_1

81. Phosphatidylserine decarboxylase (n-C18:0), EC 4.1.1.65
   H+ + Phosphatidylserine (dioctadecanoyl, n-C18:0) -> CO2 + Phosphatidylethanolamine (dioctadecanoyl, n-C18:0)  (cytosol)
   Genes: AAL23171_1

82. Acylphosphatase (C18:0)
   H2O + Octadecanoyl-phosphate (n-C18:0) -> 2 H+ + Octadecanoate (n-C18:0) + Phosphate  (cytosol)
   Genes: AAL20016_1

83. 2-acyl-glycerophospho-ethanolamine acyltransferase (n-C18:0), EC 2.3.1.40
   2-Acyl-sn-glycero-3-phosphoethanolamine (n-C18:0) + ATP + Octadecanoate (n-C18:0) -> AMP + Phosphatidylethanolamine (dioctadecanoyl, n-C18:0) + Diphosphate  (cytosol)
   Genes: AAL21886_1

84. 2-acyl-glycerophospho-glycerol acyltransferase (n-C18:0)
   2-Acyl-sn-glycero-3-phosphoglycerol (n-C18:0) + ATP + Octadecanoate (n-C18:0) -> AMP + Phosphatidylglycerol (dioctadecanoyl, n-C18:0) + Diphosphate  (cytosol)
   Genes: AAL21886_1

85. Acyl-(acyl carrier protein):phosphate acyltransferase (C18:1)
   H+ + Cis-octadec-11-enoyl-[acyl-carrier protein] (n-C18:1) + Phosphate -> Acyl carrier protein + Octadecanoyl-phosphate (n-C18:1)  (cytosol)
   Genes: AAL20121_1 and AAL20125_1

86. Acyl-phosphate:glycerol-3-phosphate acyltransferase (C18:1)
   Glycerol 3-phosphate + Octadecanoyl-phosphate (n-C18:1) -> 1-octadec-11-enoyl-sn-glycerol 3-phosphate + H+ + Phosphate  (cytosol)
   Genes: AAL22081_1

87. 1-octadec-7-enoyl-sn-glycerol 3-phosphate O-acyltransferase (n-C18:1), EC 2.3.1.51
   1-octadec-11-enoyl-sn-glycerol 3-phosphate + Cis-octadec-11-enoyl-[acyl-carrier protein] (n-C18:1) -> Acyl carrier protein + 1,2-dioctadec-11-enoyl-sn-glycerol 3-phosphate  (cytosol)
   Genes: AAL22047_1

88. CDP-diacylglycerol synthetase (n-C18:1), EC 2.7.7.41
   CTP + H+ + 1,2-dioctadec-11-enoyl-sn-glycerol 3-phosphate -> CDP-1,2-dioctadec-11-enoylglycerol + Diphosphate  (cytosol)
   Genes: AAL19186_1

89. CDP-Diacylglycerol pyrophostatase (n-C18:1), EC 3.6.1.26
   CDP-1,2-dioctadec-11-enoylglycerol + H2O -> CMP + 2 H+ + 1,2-dioctadec-11-enoyl-sn-glycerol 3-phosphate  (cytosol)
   Genes: AAL22904_1

90. Phosphatidate phosphatase (n-C18:1)
   H2O + 1,2-dioctadec-11-enoyl-sn-glycerol 3-phosphate -> 1,2-Diacyl-sn-glycerol (dioctadec-11-enoyl, n-C18:1) + Phosphate  (cytosol)
   Genes: AAL20628_1

91. Diacylglycerol kinase (n-C18:1)
   1,2-Diacyl-sn-glycerol (dioctadec-11-enoyl, n-C18:1) + ATP -> ADP + H+ + 1,2-dioctadec-11-enoyl-sn-glycerol 3-phosphate  (cytosol)
   Genes: AAL23060_1

92. Phosphatidylglycerol synthase (n-C18:1), EC 2.7.8.5
   CDP-1,2-dioctadec-11-enoylglycerol + Glycerol 3-phosphate -> CMP + H+ + Phosphatidylglycerophosphate (dioctadec-11-enoyl, n-C18:1)  (cytosol)
   Genes: AAL20857_1

93. Phosphatidylglycerol phosphate phosphatase (n-C18:1), EC 3.1.3.27
   H2O + Phosphatidylglycerophosphate (dioctadec-11-enoyl, n-C18:1) -> Phosphatidylglycerol (dioctadec-11-enoyl, n-C18:1) + Phosphate  (cytosol)
   Genes: AAL19374_1 or AAL20628_1

94. Phosphatidylserine syntase (n-C18:1), EC 2.7.8.8
   CDP-1,2-dioctadec-11-enoylglycerol + L-Serine -> CMP + H+ + Phosphatidylserine (dioctadec-11-enoyl, n-C18:1)  (cytosol)
   Genes: AAL21546_1

95. Phosphatidylserine decarboxylase (n-C18:1), EC 4.1.1.65
   H+ + Phosphatidylserine (dioctadec-11-enoyl, n-C18:1) -> CO2 + Phosphatidylethanolamine (dioctadec-11-enoyl, n-C18:1)  (cytosol)
   Genes: AAL23171_1

96. Acylphosphatase (C18:1)
   H2O + Octadecanoyl-phosphate (n-C18:1) -> 2 H+ + Octadecenoate (n-C18:1) + Phosphate  (cytosol)
   Genes: AAL20016_1

97. 2-acyl-glycerophospho-ethanolamine acyltransferase (n-C18:1)
   2-Acyl-sn-glycero-3-phosphoethanolamine (n-C18:1) + ATP + Octadecenoate (n-C18:1) -> AMP + Phosphatidylethanolamine (dioctadec-11-enoyl, n-C18:1) + Diphosphate  (cytosol)
   Genes: AAL21886_1

98. 2-acyl-glycerophospho-glycerol acyltransferase (n-C18:1)
   2-Acyl-sn-glycero-3-phosphoglycerol (n-C18:1) + ATP + Octadecenoate (n-C18:1) -> AMP + Phosphatidylglycerol (dioctadec-11-enoyl, n-C18:1) + Diphosphate  (cytosol)
   Genes: AAL21886_1

99. Aldose reductase (acetol)
   Acetol + H+ + Nicotinamide adenine dinucleotide - reduced -> (R)-Propane-1,2-diol + Nicotinamide adenine dinucleotide  (cytosol)
   Genes: AAL22948_1

100. Glycerophosphodiester phosphodiesterase (Glycerophosphocholine), EC 3.1.4.46
   Sn-Glycero-3-phosphocholine + H2O -> Choline + Glycerol 3-phosphate + H+  (cytosol)
   Genes: AAL21183_1 or AAL22413_1

101. Glycerol-3-phosphate acyltransferase (C12:0), EC 2.3.1.15
   Dodecanoyl-ACP (n-C12:0ACP) + Glycerol 3-phosphate -> 1-dodecanoyl-sn-glycerol 3-phosphate + Acyl carrier protein  (cytosol)
   Genes: AAL23059_1 or (AAL20125_1 and AAL23059_1)

102. Glycerol-3-phosphate acyltransferase (C14:0), EC 2.3.1.15
   Glycerol 3-phosphate + Myristoyl-ACP (n-C14:0ACP) -> 1-tetradecanoyl-sn-glycerol 3-phosphate + Acyl carrier protein  (cytosol)
   Genes: AAL23059_1 or (AAL20125_1 and AAL23059_1)

103. Glycerol-3-phosphate acyltransferase (C14:1), EC 2.3.1.15
   Glycerol 3-phosphate + Cis-tetradec-7-enoyl-[acyl-carrier protein] (n-C14:1) -> 1-tetradec-7-enoyl-sn-glycerol 3-phosphate + Acyl carrier protein  (cytosol)
   Genes: AAL23059_1 or (AAL20125_1 and AAL23059_1)

104. Glycerol-3-phosphate acyltransferase (C16:0), EC 2.3.1.15
   Glycerol 3-phosphate + Palmitoyl-ACP (n-C16:0ACP) -> 1-hexadecanoyl-sn-glycerol 3-phosphate + Acyl carrier protein  (cytosol)
   Genes: AAL23059_1 or (AAL20125_1 and AAL23059_1)

105. Glycerol-3-phosphate acyltransferase (C16:1), EC 2.3.1.15
   Glycerol 3-phosphate + Cis-hexadec-9-enoyl-[acyl-carrier protein] (n-C16:1) -> 1-hexadec-9-enoyl-sn-glycerol 3-phosphate + Acyl carrier protein  (cytosol)
   Genes: AAL23059_1 or (AAL20125_1 and AAL23059_1)

106. Glycerol-3-phosphate acyltransferase (C18:0), EC 2.3.1.15
   Glycerol 3-phosphate + Octadecanoyl-ACP (n-C18:0ACP) -> 1-octadecanoyl-sn-glycerol 3-phosphate + Acyl carrier protein  (cytosol)
   Genes: AAL23059_1 or (AAL20125_1 and AAL23059_1)

107. Glycerol-3-phosphate acyltransferase (C18:1), EC 2.3.1.15
   Glycerol 3-phosphate + Cis-octadec-11-enoyl-[acyl-carrier protein] (n-C18:1) -> 1-octadec-11-enoyl-sn-glycerol 3-phosphate + Acyl carrier protein  (cytosol)
   Genes: AAL23059_1 or (AAL20125_1 and AAL23059_1)

108. Glycerol-3-phosphate dehydrogenase (NAD), EC 1.1.1.94
   Glycerol 3-phosphate + Nicotinamide adenine dinucleotide <-> Dihydroxyacetone phosphate + H+ + Nicotinamide adenine dinucleotide - reduced  (cytosol)
   Genes: AAL21675_1

109. Glycerophosphodiester phosphodiesterase (Glycerophosphocholine), EC 3.1.4.46
   Sn-Glycero-3-phosphocholine + H2O -> Choline + Glycerol 3-phosphate + H+  (periplasm)
   Genes: AAL21183_1

110. Glycerophosphodiester phosphodiesterase (Glycerophosphoserine), EC 3.1.4.46
   Glycerophosphoserine + H2O -> Glycerol 3-phosphate + H+ + L-Serine  (cytosol)
   Genes: AAL21183_1 or AAL22413_1

111. Glycerophosphodiester phosphodiesterase (Glycerophosphoserine), EC 3.1.4.46
   Glycerophosphoserine + H2O -> Glycerol 3-phosphate + H+ + L-Serine  (periplasm)
   Genes: AAL21183_1

112. Glycerophosphodiester phosphodiesterase (Glycerophosphoinositol), EC 3.1.4.44
   Sn-Glycero-3-phospho-1-inositol + H2O -> Glycerol 3-phosphate + H+ + Myo-Inositol  (cytosol)
   Genes: AAL21183_1 or AAL22413_1

113. Glycerophosphodiester phosphodiesterase (Glycerophosphoinositol), EC 3.1.4.44
   Sn-Glycero-3-phospho-1-inositol + H2O -> Glycerol 3-phosphate + H+ + Myo-Inositol  (periplasm)
   Genes: AAL21183_1

114. Lysophospholipase L2 (2-acylglycerophosphotidate, n-C12:0), EC 3.1.1.5
   2-dodecanoyl-sn-glycerol 3-phosphate + H2O -> Dodecanoate (n-C12:0) + Glycerol 3-phosphate + 2 H+  (cytosol)
   Genes: AAL22805_1

115. Lysophospholipase L2 (2-acylglycerophosphotidate, n-C14:0), EC 3.1.1.5
   2-tetradecanoyl-sn-glycerol 3-phosphate + H2O -> Glycerol 3-phosphate + 2 H+ + Tetradecanoate (n-C14:0)  (cytosol)
   Genes: AAL22805_1

116. Lysophospholipase L2 (2-acylglycerophosphotidate, n-C14:1), EC 3.1.1.5
   2-tetradec-7-enoyl-sn-glycerol 3-phosphate + H2O -> Glycerol 3-phosphate + 2 H+ + Tetradecenoate (n-C14:1)  (cytosol)
   Genes: AAL22805_1